One subsystem of AGORA2 Escherichia coli KTE77, a genome-scale metabolic model of Escherichia coli KTE77, version 2.01: 18 reactions and 27 genes.

- 5-hydroxy-L-tryptophan + H+ → CO2 + Serotonin in the cytosol. 5-Hydroxy-L-Tryptophan Decarboxy-Lyase (EC 4.1.1.28), encoded by WP_001005586.1 or A1UQ_RS00255.
- 5-hydroxykynurenine + H+ → 5-Hydroxykynurenamine + CO2 in the cytosol. 5-Hydroxykynurenamine Decarboxy-Lyase (EC 4.1.1.28), encoded by A1UQ_RS00255 or WP_001005586.1.
- 2 Acetyl-CoA ⇌ Acetoacetyl-CoA + CoA in the cytosol. Acetyl Coenzyme A C-Acetyltransferase (EC 2.3.1.9), encoded by (WP_000438725.1 or A1UQ_RS00785 or A1UQ_RS08070 or A1UQ_RS08655 or WP_000531952.1) or (A1UQ_RS05715 or A1UQ_RS08655 or A1UQ_RS08070 or A1UQ_RS00785 or WP_000656030.1 or WP_000786547.1).
- chorismate + L-glutamine → anthranilate + L-glutamate + H+ + Pyruvate in the cytosol. anthranilate synthase (EC 4.1.3.27), encoded by 1182684.3.1717_2_5.peg or 1182684.3.1718_1.peg.
- anthranilate + 5-Phospho-alpha-D-ribose 1-diphosphate → Diphosphate + N-(5-Phospho-D-ribosyl)anthranilate in the cytosol. anthranilate phosphoribosyltransferase (EC 2.4.2.18), encoded by 1182684.3.1717_2_5.peg.
- N-(5-Phospho-D-ribosyl)anthranilate ⇌ 1-(2-Carboxyphenylamino)-1-deoxy-D-ribulose 5-phosphate in the cytosol. phosphoribosylanthranilate isomerase (EC 5.3.1.24), encoded by 1182684.3.1716_9_6.peg.
- 1-(2-Carboxyphenylamino)-1-deoxy-D-ribulose 5-phosphate + H+ → C-(3-Indolyl)-glycerol 3-phosphate + CO2 + H2O in the cytosol. indole-3-glycerol-phosphate synthase (EC 4.1.1.48), encoded by 1182684.3.1716_9_6.peg.
- C-(3-Indolyl)-glycerol 3-phosphate + L-serine → Glyceraldehyde 3-phosphate + H2O + L-tryptophan in the cytosol. tryptophan synthase (indoleglycerol phosphate) (EC 4.2.1.20), encoded by 1182684.3.1714_10.peg or 1182684.3.1715_11.peg.
- C-(3-Indolyl)-glycerol 3-phosphate ⇌ Glyceraldehyde 3-phosphate + Indole in the cytosol. (1S,2R)-1-C-(indol-3-yl)glycerol 3-phosphate (EC 4.2.1.20), encoded by (A1UQ_RS13740 and A1UQ_RS13745) or A1UQ_RS18065.
- Indole + L-serine → H2O + L-tryptophan in the cytosol. tryptophan synthase (indole) (EC 4.2.1.122, 4.2.1.20), encoded by (A1UQ_RS13745 and A1UQ_RS13740) or A1UQ_RS18065.
- H+ + L-tryptophan → CO2 + Tryptamine in the cytosol. L-Tryptophan Decarboxy-Lyase (EC 4.1.1.28), encoded by A1UQ_RS00255 or WP_001005586.1.
- O2 + L-tryptophan → CO2 + H2O + Indole-3-acetamide in the cytosol. Tryptophan 2-monooxygenase (EC 1.13.12.3), no gene assigned.
- H2O + L-tryptophan → Indole + Ammonium + Pyruvate in the cytosol. Tryptophanase (L-tryptophan) irreversible, no gene assigned.
- chorismate + Ammonium → anthranilate + H2O + H+ + Pyruvate in the cytosol. anthranilate synthase 2 (EC 4.1.3.27), encoded by (A1UQ_RS13730 and A1UQ_RS13725) or (A1UQ_RS18230 or WP_000052206.1).
- 5-(beta-Formylethyl)-4,6-dihydroxypicolinate + H2O + NADP+ ⇌ 5-(beta-Carboxyethyl)-4,6-dihydroxypicolinate + 2 H+ + NADPH in the cytosol. 5-(2-Formylethyl)-4,6-dihydroxypicolinate: NADP+ Oxidoreductase, encoded by WP_000799956.1 or A1UQ_RS02790.
- 5-(beta-Formylethyl)-4,6-dihydroxypicolinate + H2O + NAD+ ⇌ 5-(beta-Carboxyethyl)-4,6-dihydroxypicolinate + 2 H+ + NADH in the cytosol. 5-(2-Formylethyl)-4,6-dihydroxypicolinate: NAD+ Oxidoreductase, encoded by A1UQ_RS02790 or WP_000799956.1.
- 2 3-hydroxyanthranilate + 4 O2 → Cinnavalininate + 2 Hydrogen peroxide + 4 H+ + 2 superoxide in the cytosol. Catalase (EC 1.11.1.6), encoded by A1UQ_RS00320 or A1UQ_RS11425.
- cis,cis-2-amino-3-(3-oxoprop-1-enyl)but-2-enedioate + H+ → 2-aminomuconate 6-semialdehyde(1-) + CO2 in the cytosol. Picolinic Acid Decarboxylase (EC 4.1.1.45), encoded by WP_001265681.1.

Subsystem: Tryptophan metabolism